A KEGG organism pathway
Organism: Streptococcus intermedius C270 (Prokaryotes > Bacteria > Bacilli > Streptococcus)
Projected from a reference pathway through KEGG orthologs, so not all of it need apply to this organism.

Reactions:
  2-Hydroxymuconate <=> gamma-Oxalocrotonate (R03966, EC 5.3.2.6). Catalysed by 4-oxalocrotonate tautomerase: xylH (SII_0799).
  Acetaldehyde => Acetyl-CoA. Acetaldehyde + CoA + NAD+ <=> Acetyl-CoA + NADH + H+ (R00228, EC 1.2.1.10). Catalysed by acetaldehyde dehydrogenase / alcohol dehydrogenase: adhE (SII_0089).
  2-Hydroxy-5-methyl-cis,cis-muconate <=> 2-Oxo-5-methyl-cis-muconate (R05389, EC 5.3.2.6). Catalysed by 4-oxalocrotonate tautomerase: xylH.
  1-Hydroxymethylnaphthalene => 1-Naphthaldehyde. 1-Hydroxymethylnaphthalene + NAD+ <=> 1-Naphthaldehyde + NADH + H+ (R06917, EC 1.1.1.1). Catalysed by acetaldehyde dehydrogenase / alcohol dehydrogenase: adhE; alcohol dehydrogenase, propanol-preferring: adhP (SII_1411).
  (2-Naphthyl)methanol => 2-Naphthaldehyde. (2-Naphthyl)methanol + NAD+ <=> 2-Naphthaldehyde + NADH + H+ (R06927, EC 1.1.1.1). Catalysed by acetaldehyde dehydrogenase / alcohol dehydrogenase: adhE; alcohol dehydrogenase, propanol-preferring: adhP.

Name of this pathway: Degradation of aromatic compounds - Streptococcus intermedius C270
KEGG pathway siu01220
Class: Pathway map

Microorganisms are known to be capable of degrading diverse chemical substances including man-made chemicals in the environment that are mostly aromatic compounds. This diagram illustrates combination patterns of reaction modules for biodegradation of aromatic compounds, consisting of three main types of ring dihydroxylation modules, followed by meta- or ortho-cleavage modules, together with an optional preprocessing module for converting methyl group to carboxyl group on the aromatic ring.
